One subsystem of 1897034.0 (lanl/friendlyNets), a genome-scale metabolic model of Firmicutes bacterium CAG:321_26_22: 3 reactions.
The model file names no subsystems; reactions are grouped by the subsystem or pathway that their identifiers have in BiGG, VMH, KEGG or MetaCyc, so a group may be only a fragment of its pathway.

reaction | equation | compartment | EC | gene rule | PMID
RXN-8629 | DIHYDROLIPOYL-GCVH + NAD => PROTEIN-LIPOYLLYSINE + NADH + H+ | cytosol | 1.8.1.4 | - | -
glycine:H-protein-lipoyllysine oxidoreductase (decarboxylating, acceptor-amino-methylating) | Glycine + H+ + PROTEIN-LIPOYLLYSINE => CO2 + AMINOMETHYLDIHYDROLIPOYL-GCVH | cytosol | 1.4.4.2 | - | -
[protein]-8-S-aminomethyldihydrolipoyllysine:tetrahydrofolate aminomethyltransferase (ammonia-forming) | AMINOMETHYLDIHYDROLIPOYL-GCVH + Tetrahydrofolate => NH3 + 5-10-Methylenetetrahydrofolate + DIHYDROLIPOYL-GCVH | cytosol | 2.1.2.10 | - | -

Subsystem: glycine biosynthesis II